pyruvate fermentation to hexanol (engineered) in Roseburia inulinivorans DSM 16841
Subsystem of Generated by homology with MetaCyc database (JunGeng/Microbiota-D3), a genome-scale metabolic model of Roseburia inulinivorans DSM 16841. It holds 6 reactions and 4 genes.

- 3-oxohexanoyl-CoA + NADH + H+ → NAD+ + (S)-3-hydroxyhexanoyl-CoA in the system. 3-hydroxyhexanoyl-CoA dehydrogenase (EC 1.1.1.35), encoded by LK408_RS10455. PMID 21707101.
- (S)-3-hydroxyhexanoyl-CoA → trans-hex-2-enoyl-CoA + H2O in the system. 3-hydroxyhexanoyl-CoA dehydratase (EC 4.2.1.17), encoded by LK408_RS02450. PMID 21707101.
- coenzyme A + 2 Oxidized-ferredoxins + pyruvate ⇌ acetyl-CoA + CO2 + H+ + 2 Reduced-ferredoxins in the system. pyruvate synthase;pyruvate:ferredoxin oxidoreductase;pyruvate ferredoxin oxidoreductase;pyruvate-ferredoxin oxidoreductase (EC 1.2.7.1), encoded by nifJ.
- 2 acetyl-CoA ⇌ acetoacetyl-CoA + coenzyme A in the system. acetyl-CoA C-acetyltransferase;acetoacetyl-CoA thiolase;acetyl-CoA acetyltransferase;acetoacetyl-CoA beta-ketothiolase (EC 2.3.1.9), encoded by LK408_RS10450.
- NAD+ + (S)-3-hydroxybutanoyl-CoA ⇌ acetoacetyl-CoA + NADH + H+ in the system. (S)-3-hydroxybutyryl-CoA dehydrogenase;hydroxybutyryl-coA dehydrogenase;(S)-3-hydroxybutanoyl-CoA dehydrogeanse (EC 1.1.1.35), encoded by LK408_RS10455.
- (S)-3-hydroxybutanoyl-CoA ⇌ crotonyl-CoA + H2O in the system. crotonyl-CoA hydratase;(S)-3-hydroxybutanoyl-CoA hydratase;crotonase;(S)-3-hydroxybutanoyl-CoA hydro-lyase (crotonoyl-CoA-forming);3-hydroxybutyryl-CoA dehydratase (EC 4.2.1.150), encoded by LK408_RS02450.